One subsystem of SRR22360839_bin.14 (ParkinsonLab/Chicken_microbiome), a genome-scale metabolic model of an organism or community that the file does not name: 4 reactions and 2 genes.

1. glutamine synthetase, putative, EC 6.3.1.2
   NH3 + ATP + Undecaprenyl-diphospho-N-acetylmuramoyl-(N-acetylglucosamine)-L-alanyl-D-glutamyl-L-lysyl-D-alanyl-D-alanine => H+ + ADP + Phosphate + Undecaprenyl-diphospho-N-acetylmuramoyl-(N-acetylglucosamine)-L-alanyl-D-glutaminyl-L-lysyl-D-alanyl-D-alanine  (cytosol)
   Genes: k141_7803_3314_4624

2. glutamine synthetase, putative, EC 6.3.1.2
   NH3 + ATP + Undecaprenyl-diphospho-N-acetylmuramoyl--N-acetylglucosamine-L-ala-D-glu-meso-2-6-diaminopimeloyl-D-ala-D-ala => H+ + ADP + Phosphate + Undecaprenyl-diphospho-N-acetylmuramoyl-(N-acetylglucosamine)-L-alanyl-D-glutaminyl-meso-2,6-diaminopimeloyl-D-alanyl-D-alanine  (cytosol)
   Genes: k141_7803_3314_4624

3. L-Glutamate:ammonia ligase (ADP-forming), EC 6.3.1.2
   NH3 + ATP + L-Glutamate => H+ + ADP + Phosphate + L-Glutamine  (cytosol)
   Genes: k141_7803_3314_4624

4. L-Glutamine amidohydrolase, EC 6.3.5.4
   H2O + L-Glutamine => NH3 + L-Glutamate  (cytosol)
   Genes: k141_91445_2258_642

Subsystem: ammonia assimilation cycle III